GCA_900200035.1 (dienerlab/2026_strain_course): glucosylglycerol biosynthesis
Organism: an organism or community that the file does not name
10 reactions and 6 genes.

1. sn-Glycerol-3-phosphate:NAD+ 2-oxidoreductase (rxn00611_c0), EC 1.1.1.94
   H+ + NADH + Glycerone-phosphate -> NAD + Glycerol-3-phosphate  (cytosol)
   Genes: FZTC01000053_1_43
   KEGG R00842; MetaNetX MNXR99876

2. ADP-glucose:sn-glycerol-3-phosphate 2-b-D-glucosyltransferase (rxn03635_c0), EC 2.4.1.213
   H+ + Glycerol-3-phosphate + ADPglucose <-> ADP + 2-(beta-D-Glucosyl)-sn-glycerol 3-phosphate  (cytosol)
   Genes: FZTC01000020_1_181

3. 2-(beta-D-glucosyl)-sn-glycerol-3-phosphate phosphohydrolase (rxn04038_c0), EC 3.1.3.69
   H2O + 2-(beta-D-Glucosyl)-sn-glycerol 3-phosphate -> Phosphate + H+ + 2-(beta-D-Glucosyl)-sn-glycerol  (cytosol)

4. sn-Glycerol-3-phosphate:NADP+ 2-oxidoreductase (rxn00612_c0), EC 1.1.1.94
   H+ + NADPH + Glycerone-phosphate -> NADP + Glycerol-3-phosphate  (cytosol)
   Genes: FZTC01000053_1_43
   KEGG R00844; MetaNetX MNXR99877

5. ATP:alpha-D-glucose-1-phosphate adenylyltransferase (rxn00695_c0), EC 2.7.7.27
   ATP + Glucose-1-phosphate <-> PPi + ADPglucose  (cytosol)
   Genes: FZTC01000052_1_63
   KEGG R00948; MetaNetX MNXR100243

6. alpha-D-Glucose 1-phosphate 1,6-phosphomutase (rxn00704_c0), EC 5.4.2.2
   Glucose-1-phosphate <-> D-glucose-6-phosphate  (cytosol)
   Genes: FZTC01000015_1_635 or FZTC01000021_1_69
   KEGG R08639; MetaNetX MNXR102548

7. D-Ribose 1,5-phosphomutase (rxn00778_c0), EC 5.4.2.2
   Ribose 1-phosphate <-> ribose-5-phosphate  (cytosol)
   Genes: FZTC01000014_1_129 or FZTC01000015_1_635 or FZTC01000021_1_69
   MetaNetX MNXR106810

8. alpha-D-Hexose 1-phosphate 1,6-phosphomutase (rxn02379_c0), EC 5.4.2.2
   alpha-D-Hexose 1-phosphate <-> alpha-D-Hexose 6-phosphate  (cytosol)
   Genes: FZTC01000015_1_635 or FZTC01000021_1_69
   KEGG R03319; MetaNetX MNXR108091

9. alpha-D-glucose 1,6-phosphomutase (rxn12204_c0), EC 5.4.2.2
   Glucose-1-phosphate <-> beta-D-Glucose 6-phosphate  (cytosol)
   Genes: FZTC01000015_1_635 or FZTC01000021_1_69

10. D-Ribose 1,5-phosphomutase (rxn15115_c0), EC 5.4.2.2
   Ribose 1-phosphate <-> alpha-D-Ribose 5-phosphate  (cytosol)
   Genes: FZTC01000014_1_129 or FZTC01000015_1_635 or FZTC01000021_1_69

Genes: FZTC01000053_1_43, FZTC01000052_1_63, FZTC01000015_1_635, FZTC01000021_1_69, FZTC01000014_1_129, FZTC01000020_1_181